Cardiolipin Biosynthesis CL(i-15:0/i-15:0/18:2(9Z,11Z)/i-20:0) (PW599653)

Organism: Bos taurus
Category: Metabolic
Propagated by homology from PW450972

Reactions among these elements:
1. Dihydroxyacetone phosphate + NADH => Glycerol 3-phosphate + NAD; catalyst: Glycerol-3-phosphate dehydrogenase [NAD(+)], cytoplasmic (GPD1)
2. Isopentadecanoyl-CoA + Glycerol 3-phosphate => Coenzyme A + LysoPA(i-15:0/0:0); catalyst: Glycerol-3-phosphate acyltransferase

Proteins:
Glycerol-3-phosphate dehydrogenase [NAD(+)], cytoplasmic (GPD1, Q5EA88); Glycerol-3-phosphate dehydrogenase [NAD(+)], cytoplasmic (GPD1, Q2HJE6); Phosphatidate cytidylyltransferase 2 (CDS2, A0JNC1); CDP-diacylglycerol--glycerol-3-phosphate 3-phosphatidyltransferase, mitochondrial (PGS1, Q2KJ28); Glycerol-3-phosphate acyltransferase; 1-Acyl-sn-glycerol-3-phosphate acyltransferase epsilon; Phosphatidylglycerophosphatase and protein-tyrosine phosphatase 1; Cardiolipin synthase

Genes in the diagram:
GPAM, AGPAT4, PTPMT1, CRLS1

Metabolites:
CDP-DG(18:2(9Z,11Z)/i-20:0); CDP-DG(i-15:0/i-15:0); Coenzyme A; Cytidine monophosphate; Cytidine triphosphate; Dihydroxyacetone phosphate; Glycerol 3-phosphate; Hydrogen Ion; Isopentadecanoyl-CoA; LysoPA(i-15:0/0:0); NAD; NADH; PA(i-15:0/i-15:0); PG(16:0/16:0); Phosphate; Pyrophosphate; Water

Description:
Cardiolipin (CL) is an important component of the inner mitochondrial membrane where it constitutes about 20% of the total lipid composition. It is essential for the optimal function of numerous enzymes that are involved in mitochondrial energy metabolism (Wikipedia). Cardiolipin biosynthesis occurs mainly in the mitochondria, but there also exists an alternative synthesis route for CDP-diacylglycerol that takes place in the endoplasmic reticulum. This second route may supplement this pathway. All membrane-localized enzymes are coloured dark green in the image. First, dihydroxyacetone phosphate (or glycerone phosphate) from glycolysis is used by the cytosolic enzyme glycerol-3-phosphate dehydrogenase [NAD(+)] to synthesize sn-glycerol 3-phosphate. Second, the mitochondrial outer membrane enzyme glycerol-3-phosphate acyltransferase esterifies an acyl-group to the sn-1 position of sn-glycerol 3-phosphate to form 1-acyl-sn-glycerol 3-phosphate (lysophosphatidic acid or LPA). Third, the enzyme 1-acyl-sn-glycerol-3-phosphate acyltransferase converts LPA into phosphatidic acid (PA or 1,2-diacyl-sn-glycerol 3-phosphate) by esterifying an acyl-group to the sn-2 position of the glycerol backbone. PA is then transferred to the inner mitochondrial membrane to continue cardiolipin synthesis. Fourth, magnesium-dependent phosphatidate cytidylyltransferase catalyzes the conversion of PA into CDP-diacylglycerol. Fifth, CDP-diacylglycerol--glycerol-3-phosphate 3-phosphatidyltransferase synthesizes phosphatidylglycerophosphate (PGP). Sixth, phosphatidylglycerophosphatase and protein-tyrosine phosphatase dephosphorylates PGP to form phosphatidylglycerol (PG). Last, cardiolipin synthase catalyzes the synthesis of cardiolipin by transferring a phosphatidyl group from a second CDP-diacylglycerol to PG. It requires a divalent metal cation cofactor.